Cardiolipin Biosynthesis CL(14:1(9Z)/16:1(9Z)/18:0/24:0) (PW011226)

Organism: Saccharomyces cerevisiae S288C
Source: YMDB

Proteins
Probable 1-acyl-sn-glycerol-3-phosphate acyltransferase (SLC1, YDL052C, P33333); Glycerol-3-phosphate O-acyltransferase 1 (GPT1, YBL011W, P32784); Glycerol-3-phosphate O-acyltransferase 2 (GPT2, YKR067W, P36148); Lysophospholipid acyltransferase (ALE1, YOR175C, Q08548); CDP-diacylglycerol--glycerol-3-phosphate 3-phosphatidyltransferase (PGS1, YCL004W, P25578); Phosphatidate cytidylyltransferase (CDS1, YBR029C, P38221); Cardiolipin synthase (CRD1, YDL142C, Q07560); Lipase 5 (TGL5, YOR081C, Q12043); Lipase 4 (TGL4, YKR089C, P36165); Phosphatidylglycerophosphatase GEP4, mitochondrial (GEP4, YHR100C, P38812); Taz1p (N1NWI7); Cld1p (N1P9W4); Mitochondrial distribution and morphology protein 35 (MDM35, YKL053C-A, O60200); Mitochondrial distribution and morphology protein 10 (MDM10, YAL010C, P18409); Maintenance of mitochondrial morphology protein 1 (MMM1, YLL006W, P41800); Mitochondrial distribution and morphology protein 34 (MDM34, YGL219C, P53083); Phosphatidate cytidylyltransferase, mitochondrial (TAM41, YGR046W, P53230); Protein UPS1, mitochondrial (UPS1, YLR193C, Q05776); Lysophosphatidic acid:oleoyl-CoA acyltransferase 1 (LOA1, YPR139C, Q06508); Mitochondrial distribution and morphology protein 12 (MDM12, YOL009C, Q92328)

Metabolites
Coenzyme A; Glycerol 3-phosphate; Pyrophosphate; LPA(16:0/0:0); Cytidine triphosphate; Palmityl-CoA; Dihydroxyacetone phosphate; Cytidine monophosphate; NADPH; NADP; hexadec-2-enoyl-CoA; palmitoyl-CoA; hydron; water; phosphate; PA(16:0/16:1(9Z)); CL(14:1(9Z)/16:1(9Z)/18:0/24:0); 1-MLCL(0:0/16:0/16:0/16:0); 2-MLCL(16:0/16:0/16:0/0:0); CDP-DG(14:1(9Z)/16:1(9Z)); CDP-DG(18:0/24:0); PA(14:1(9Z)/16:1(9Z)); PGP(14:1(9Z)/16:1(9Z)); PG(14:1(9Z)/16:1(9Z)); Glycerone phosphate

Reactions of these enzymes among the pathway's metabolites
1. PA(14:1(9Z)/16:1(9Z)) + Hydrogen Ion + Cytidine triphosphate => Pyrophosphate + CDP-DG(14:1(9Z)/16:1(9Z)); enzyme: Phosphatidate cytidylyltransferase (CDS1), Phosphatidate cytidylyltransferase, mitochondrial (TAM41)
2. CDP-DG(14:1(9Z)/16:1(9Z)) + Glycerol 3-phosphate => PGP(14:1(9Z)/16:1(9Z)) + Hydrogen Ion + Cytidine monophosphate; enzyme: CDP-diacylglycerol--glycerol-3-phosphate 3-phosphatidyltransferase (PGS1)
3. PGP(14:1(9Z)/16:1(9Z)) + Water => Phosphate + PG(14:1(9Z)/16:1(9Z)); enzyme: Phosphatidylglycerophosphatase GEP4, mitochondrial (GEP4)
4. PG(14:1(9Z)/16:1(9Z)) + CDP-DG(18:0/24:0) => Cytidine monophosphate + Hydrogen Ion + CL(14:1(9Z)/16:1(9Z)/18:0/24:0); enzyme: Cardiolipin synthase (CRD1)
5. CL(14:1(9Z)/16:1(9Z)/18:0/24:0) => 1-MLCL(0:0/16:0/16:0/16:0); enzyme: Cld1p (N1P9W4)
6. 2-MLCL(16:0/16:0/16:0/0:0) => CL(14:1(9Z)/16:1(9Z)/18:0/24:0); enzyme: Taz1p (N1NWI7)